Glycerolipid synthesis in Pseudomonas aeruginosa UCBPP-PA14
Subsystem of denitrification_NO_state (tracykuper/mimics), a genome-scale metabolic model of Pseudomonas aeruginosa UCBPP-PA14. It holds 10 reactions and 2 genes.

1. Phosphatidylglycerol synthase (n-C16:0 16:1) (rPY00172), EC 2.7.8.5
   CDP-pa160161 + Glycerol-3-phosphate => pgp160161 + CMP + H+  (default)
   Genes: pgsA [PA14_31700] or pgsA [PA14_30670]
   Note: *PY 04/15/14 Added for the biomass production of clpn170cyc. Taken from Burk. Genes are orthologs from Burk.

2. phosphatidylglycerol phosphate phosphatase (n-C16:0 16:1) (rPY00173), EC 3.1.3.27
   pgp160161 + H2O => pg160161 + Phosphate  (default)
   Genes: pgpA [PA14_11470]
   Note: *PY 04/15/14 Added for the biomass production of clpn170cyc. Taken from Burk. Gene is ortholog from Burk.

3. S-Adenosylmethionine decarboxylase proenzyme (PG170cyc) (rPY00174), EC 4.1.1.50
   pg160161 + S-Adenosyl-L-methionine => pg170cyc + H+  (default)
   Note: *PY 04/15/14 Added for the biomass production of PG170cyc. Taken from Burk. The following is the comment from Burk: IR10558 in iKF used BCAM2082 but assignment is dubious so kept unassigned here

4. Phosphatidylglycerol synthase (n-C18:0 18:1) (rPY00175), EC 2.7.8.5
   CDP-pa180181 + Glycerol-3-phosphate => pgp180181 + CMP + H+  (default)
   Genes: pgsA [PA14_31700] or pgsA [PA14_30670]
   Note: *PY 04/15/14 Added for the biomass production of clpn190cyc. Taken from Burk. Genes are orthologs from Burk.

5. phosphatidylglycerol phosphate phosphatase (n-C18:0 18:1) (rPY00176), EC 3.1.3.27
   pgp180181 + H2O => pg180181 + Phosphate  (default)
   Genes: pgpA [PA14_11470]
   Note: *PY 04/15/14 Added for the biomass production of clpn190cyc. Taken from Burk. Gene is ortholog from Burk.

6. S-Adenosylmethionine decarboxylase proenzyme (PG190cyc) (rPY00177), EC 4.1.1.50
   pg180181 + S-Adenosyl-L-methionine => pg190cyc + H+  (default)
   Note: *PY 04/15/14 Added for the biomass production of PG190cyc. Taken from Burk. The following is the comment from Burk: IR10569 in iKF used BCAM2082 but assignment is dubious so kept unassigned here

7. Cyclopropanation Cardiolipin(n-C19:0cyc) (rPY00182), EC 4.1.1.50
   2 clpn180181 + S-Adenosyl-L-methionine => clpn190cyc + 2 H+  (default)
   Note: *PY 04/15/14 Added for the biomass production of clpn190cyc. Taken from Burk. The following is the comment from Burk: IR10573 in iKF used BCAM2082 but assignment is dubious so kept unassigned here.

8. S-adenosylmethionine decarboxylase proenzyme (rPY00180), EC 4.1.1.50
   2 clpn160161 + S-Adenosyl-L-methionine => clpn170cyc + 2 H+  (default)
   Note: *PY 04/15/14 Added for the biomass production of clpn170cyc. Taken from Burk. The following is the comment from Burk: IR10563 in iKF used BCAM2082 but assignment is dubious so kept unassigned here.

9. S-Adenosylmethionine decarboxylase proenzyme (PE170cyc) (rPY00166), EC 4.1.1.50
   pe160161 + S-Adenosyl-L-methionine => pe170cyc + H+  (default)
   Note: *PY 04/15/14 Added for the biomass production of PE170cyc. Taken from Burk. The following is the comment from Burk: IR10561 in iKF used BCAM2082 but assignment is dubious so kept unassigned here

10. S-Adenosylmethionine decarboxylase proenzyme (PE190cyc) (rPY00171), EC 4.1.1.50
   pe180181 + S-Adenosyl-L-methionine => pe190cyc + H+  (default)
   Note: *PY 04/15/14 Added for the biomass production of PE190cyc. Taken from Burk. The following is the comment from Burk: IR10572 in iKF used BCAM2082 but assignment is dubious so kept unassigned here